Lysine degradation in Agrobacterium radiobacter (strain K84 / ATCC BAA-868)
Subsystem of Path2Models BMID000000141141, a genome-scale metabolic model of Agrobacterium radiobacter (strain K84 / ATCC BAA-868). It holds 15 reactions and 38 genes.
The model assigns no subsystems; reactions are grouped by the KEGG pathway of their KEGG reaction, so a group may be only a fragment of its pathway. Arrows are two-way because the pipeline did not curate directions.

1. (S)-3-Hydroxybutanoyl-CoA hydro-lyase (MNXR1863_i), EC 4.2.1.-, 4.2.1.116, 4.2.1.17, 4.2.1.55
   H2O + crotonoyl-CoA(4-) <-> (S)-3-hydroxybutanoyl-CoA(4-)  (intracellular)
   Genes: Arad_0598 or Arad_0816 or Arad_0836 or MetaCyc_GHU8_3945_MONOMER or MetaCyc_GHU8_4962_MONOMER or MetaCyc_GHU8_6097_MONOMER or MetaCyc_GHU8_473_MONOMER or MetaCyc_GHU8_647_MONOMER or MetaCyc_GHU8_921_MONOMER or MetaCyc_GHU8_1065_MONOMER or MetaCyc_GHU8_1705_MONOMER or MetaCyc_GHU8_2480_MONOMER or MetaCyc_GHU8_2481_MONOMER
   KEGG R03026

2. (S)-3-Hydroxybutanoyl-CoA:NAD+ oxidoreductase (MNXR2899_i), EC 1.1.1.157, 1.1.1.211, 1.1.1.35
   H(+) + NADH(2-) + acetoacetyl-CoA(4-) <-> (S)-3-hydroxybutanoyl-CoA(4-) + NAD(+)  (intracellular)
   Genes: Arad_0816 or Arad_4195 or Arad_8405
   KEGG R01975

3. 4-Trimethylammoniobutanal:NAD+ 1-oxidoreductase (MNXR6959_i), EC 1.2.1.3, 1.2.1.47
   H2O + NAD(+) + 4-trimethylammoniobutanal <-> 2 H(+) + NADH(2-) + 4-(trimethylammonio)butanoate  (intracellular)
   Genes: Arad_12216 or Arad_3352 or Arad_4484 or Arad_7022 or Arad_7039 or Arad_8238 or Arad_9168 or Arad_9724
   KEGG R03283

4. Butanoyl-CoA:(acceptor) 2,3-oxidoreductase (MNXR410_i), EC 1.3.1.44, 1.3.8.1, 1.3.99.2
   H(+) + NADH(2-) + crotonoyl-CoA(4-) <-> butanoyl-CoA + NAD(+)  (intracellular)
   Genes: Arad_4635 or Arad_9261
   KEGG R01171

5. L-erythro-3,5-diaminohexanoate:NAD+ oxidoreductase (deaminating) (MNXR7279_i), EC 1.4.1.11, 1.4.1.-
   H(+) + NADH(2-) + NH4(+) + (5S)-5-amino-3-oxohexanoic acid zwitterion <-> (3S,5S)-3,5-diammoniohexanoate + H2O + NAD(+)  (intracellular)
   KEGG R03349

6. (3S)-3,6-Diaminohexanoate 5,6-aminomutase (MNXR6765_i), EC 5.4.3.3
   (3S)-3,6-diammoniohexanoate <-> (3S,5S)-3,5-diammoniohexanoate  (intracellular)
   KEGG R03275

7. Acetyl-CoA:acetyl-CoA C-acetyltransferase (MNXR341_i), EC 2.3.1.16, 2.3.1.9
   CoA + acetoacetyl-CoA(4-) <-> 2 acetyl-CoA(4-)  (intracellular)
   Genes: Arad_0815 or Arad_4554 or Arad_4682
   KEGG R00238

8. Acetyl-CoA:N6-hydroxy-L-lysine 6-acetyltransferase (MNXR7738_i), EC 2.3.1.102
   CoA + N(6)-acetyl-N(6)-hydroxy-L-lysine zwitterion <-> acetyl-CoA(4-) + N(6)-hydroxy-L-lysine zwitterion  (intracellular)
   Genes: MetaCyc_GHU8_4829_MONOMER
   KEGG R03168

9. L-lysine,NADPH:oxygen oxidoreductase (6-hydroxylating) (MNXR6565_i), EC 1.14.13.59
   H2O + N(6)-hydroxy-L-lysine zwitterion + NADP(+) <-> dioxygen + NADPH + L-lysinium(1+)  (intracellular)
   Genes: Arad_8229 or MetaCyc_GHU8_4827_MONOMER
   KEGG R00448

10. L-Lysine 2,3-aminomutase (MNXR3345_i), EC 5.4.3.2
   L-lysinium(1+) <-> (3S)-3,6-diammoniohexanoate  (intracellular)
   Genes: Arad_4637 or MetaCyc_GHU8_3610_MONOMER
   KEGG R00461

11. D-Lysine:2-oxocarboxylate aminotransferase (MNXR15177_i), EC 2.6.1.21
   a 2-oxocarboxylate + D-lysinium(1+) <-> a D-amino acid + 6-amino-2-oxohexanoic acid zwitterion  (intracellular)
   Genes: Arad_2269 or Arad_7091
   KEGG R02851

12. 2-Oxoadipate:lipoamde 2-oxidoreductase(decarboxylating and acceptor-succinylating) (MNXR48472_i), EC 1.2.4.2
   2 H(+) + 2-oxoadipate(2-) + Enzyme N6-(lipoyl)lysine <-> CO(2) + [Dihydrolipoyllysine-residue succinyltransferase] S-glutaryldihydrolipoyllysine  (intracellular)
   Genes: Arad_4332
   KEGG R01940

13. Glutaryl-CoA:dihydrolipoamide S-succinyltransferase (MNXR15077_i), EC 2.3.1.61
   dihydrolipoylprotein + glutaryl-CoA(5-) <-> CoA + [Dihydrolipoyllysine-residue succinyltransferase] S-glutaryldihydrolipoyllysine  (intracellular)
   Genes: Arad_4330
   KEGG R02571

14. Glutaryl-CoA:(acceptor) 2,3-oxidoreductase (decarboxylating) (MNXR58248_i), EC 1.3.8.6, 1.3.99.7
   CO(2) + crotonoyl-CoA(4-) + a reduced electron-transfer flavoprotein <-> Electron-transferring flavoprotein + glutaryl-CoA(5-)  (intracellular)
   Genes: Arad_8277
   KEGG R02488

15. L-3-Aminobutyryl-CoA ammonia-lyase (MNXR8615_i), EC 4.3.1.14
   NH4(+) + crotonoyl-CoA(4-) <-> L-3-aminobutanoyl-CoA(3-)  (intracellular)
   KEGG R03030